# Cardiolipin Biosynthesis CL(a-13:0/i-16:0/i-16:0/i-16:0)[rac] (SMP0440058)

Organism: Homo sapiens
Category: Metabolite Pathway / Metabolic

## Description
Cardiolipin (CL) is an important component of the inner mitochondrial membrane where it constitutes about 20% of the total lipid composition. It is essential for the optimal function of numerous enzymes that are involved in mitochondrial energy metabolism (Wikipedia). Cardiolipin biosynthesis occurs mainly in the mitochondria, but there also exists an alternative synthesis route for CDP-diacylglycerol that takes place in the endoplasmic reticulum. This second route may supplement this pathway. All membrane-localized enzymes are coloured dark green in the image. First, dihydroxyacetone phosphate (or glycerone phosphate) from glycolysis is used by the cytosolic enzyme glycerol-3-phosphate dehydrogenase [NAD(+)] to synthesize sn-glycerol 3-phosphate. Second, the mitochondrial outer membrane enzyme glycerol-3-phosphate acyltransferase esterifies an acyl-group to the sn-1 position of sn-glycerol 3-phosphate to form 1-acyl-sn-glycerol 3-phosphate (lysophosphatidic acid or LPA). Third, the enzyme 1-acyl-sn-glycerol-3-phosphate acyltransferase converts LPA into phosphatidic acid (PA or 1,2-diacyl-sn-glycerol 3-phosphate) by esterifying an acyl-group to the sn-2 position of the glycerol backbone. PA is then transferred to the inner mitochondrial membrane to continue cardiolipin synthesis. Fourth, magnesium-dependent phosphatidate cytidylyltransferase catalyzes the conversion of PA into CDP-diacylglycerol. Fifth, CDP-diacylglycerol--glycerol-3-phosphate 3-phosphatidyltransferase synthesizes phosphatidylglycerophosphate (PGP). Sixth, phosphatidylglycerophosphatase and protein-tyrosine phosphatase dephosphorylates PGP to form phosphatidylglycerol (PG). Last, cardiolipin synthase catalyzes the synthesis of cardiolipin by transferring a phosphatidyl group from a second CDP-diacylglycerol to PG. It requires a divalent metal cation cofactor.

## References
PMID 16678169, PMID 21173190, PMID 22409430, PMID 16460752, PMID 24549054, PMID 7772607, PMID 14702039, PMID 17974005